One subsystem of Rhodosporidium toruloides-GEM_v1.3.0 (ranaabarghout/kinGEMs), a genome-scale metabolic model of Rhodotorula toruloides NP11: 22 reactions and 12 genes.
The model file names no subsystems; reactions are grouped by the subsystem or pathway that their identifiers have in BiGG, VMH, KEGG or MetaCyc, so a group may be only a fragment of its pathway.

- (2S)-2-isopropyl-3-oxosuccinate + H+ => 4-methyl-2-oxopentanoate + CO2 in the mitochondrion. 2-oxo-4-methyl-3-carboxypentanoate decarboxylation (EC 2.6.1.42), encoded by RHTO_08045. Included by getModelFromHomology
- (2R,3S)-3-isopropylmalate => 2-isopropylmaleic acid + H2O in the cytoplasm. 3-isopropylmalate dehydratase (EC 4.2.1.33), encoded by RHTO_07040. Included by getModelFromHomology
- 2-isopropylmaleic acid + H2O => 2-isopropylmalate in the cytoplasm. 2-isopropylmalate hydratase (EC 4.2.1.33), encoded by RHTO_07040. Included by getModelFromHomology
- (2R,3S)-3-isopropylmalate + NAD => (2S)-2-isopropyl-3-oxosuccinate + H+ + NADH in the cytoplasm. 3-isopropylmalate dehydrogenase (EC 1.1.1.85), encoded by RHTO_07196. Included by getModelFromHomology
- (2S)-2-isopropyl-3-oxosuccinate + H+ => 4-methyl-2-oxopentanoate + CO2 in the cytoplasm. 2-oxo-4-methyl-3-carboxypentanoate decarboxylation (EC 2.6.1.42), encoded by RHTO_05760. Included by getModelFromHomology
- H+ + 2 pyruvate => 2-acetyllactic acid + CO2 in the mitochondrion. acetolactate synthase (EC 2.2.1.6), encoded by (RHTO_03988 and RHTO_03298) or RHTO_03298. Included by getModelFromHomology
- 2-acetyllactic acid + H+ + NADPH => (R)-2,3-dihydroxy-3-methylbutanoate + NADP(+) in the mitochondrion. acetohydroxy acid isomeroreductase (EC 1.1.1.86), encoded by RHTO_04566. Included by getModelFromHomology
- (R)-2,3-dihydroxy-3-methylbutanoate => 3-methyl-2-oxobutanoate + H2O in the mitochondrion. dihydroxy-acid dehydratase (2,3-dihydroxy-3-methylbutanoate) (EC 4.2.1.9), encoded by RHTO_06694 or RHTO_08062. Included by getModelFromHomology
- 3-methyl-2-oxobutanoate + acetyl-CoA + H2O => 2-isopropylmalate + CoA + H+ in the mitochondrion. 2-isopropylmalate synthase (EC 2.3.3.13), encoded by RHTO_03109. Included by getModelFromHomology
- 2-oxoglutarate + L-isoleucine => (S)-3-methyl-2-oxopentanoate + L-glutamate in the cytoplasm. isoleucine transaminase (EC 2.6.1.42), encoded by RHTO_05760. Included by getModelFromHomology
- 2-oxoglutarate + L-isoleucine => (S)-3-methyl-2-oxopentanoate + L-glutamate in the mitochondrion. isoleucine transaminase (EC 2.6.1.42), encoded by RHTO_08045. Included by getModelFromHomology
- L-serine => ammonium + pyruvate in the cytoplasm. L-serine deaminase (EC 4.3.1.17, 4.3.1.19), encoded by RHTO_04169. Included by getModelFromHomology
- L-threonine => 2-oxobutanoate + ammonium in the cytoplasm. L-threonine deaminase (EC 4.3.1.17, 4.3.1.19), encoded by RHTO_04169. Included by getModelFromHomology
- L-threonine => 2-oxobutanoate + ammonium in the mitochondrion. L-threonine deaminase (EC 4.3.1.19), encoded by RHTO_06004. Included by getModelFromHomology
- 2-oxobutanoate + H+ + pyruvate => (S)-2-acetyl-2-hydroxybutanoate + CO2 in the mitochondrion. 2-aceto-2-hydroxybutanoate synthase (EC 2.2.1.6), encoded by (RHTO_03988 and RHTO_03298) or RHTO_03298. Included by getModelFromHomology
- (S)-2-acetyl-2-hydroxybutanoate + H+ + NADPH => (2R,3R)-2,3-dihydroxy-3-methylpentanoate + NADP(+) in the mitochondrion. ketol-acid reductoisomerase (2-aceto-2-hydroxybutanoate) (EC 1.1.1.86), encoded by RHTO_04566. Included by getModelFromHomology
- (2R,3R)-2,3-dihydroxy-3-methylpentanoate => (S)-3-methyl-2-oxopentanoate + H2O in the mitochondrion. dihydroxy-acid dehydratase (2,3-dihydroxy-3-methylpentanoate) (EC 4.2.1.9), encoded by RHTO_06694 or RHTO_08062. Included by getModelFromHomology
- 2-oxoglutarate + L-leucine => 4-methyl-2-oxopentanoate + L-glutamate in the cytoplasm. leucine transaminase (EC 2.6.1.42), encoded by RHTO_05760. Included by getModelFromHomology
- 2-oxoglutarate + L-leucine => 4-methyl-2-oxopentanoate + L-glutamate in the mitochondrion. leucine transaminase (EC 2.6.1.42), encoded by RHTO_08045. Included by getModelFromHomology
- 2-oxoglutarate + L-valine => 3-methyl-2-oxobutanoate + L-glutamate in the cytoplasm. valine transaminase (EC 2.6.1.42), encoded by RHTO_05760. Included by getModelFromHomology
- 3-methyl-2-oxobutanoate + acetyl-CoA + H2O => 2-isopropylmalate + CoA + H+ in the cytoplasm. 2-isopropylmalate synthase (EC 2.3.3.13), encoded by RHTO_03109. Included by getModelFromHomology
- 2-oxoglutarate + L-valine => 3-methyl-2-oxobutanoate + L-glutamate in the mitochondrion. valine transaminase, mitochondiral (EC 2.6.1.42), encoded by RHTO_08045. Included by getModelFromHomology

Genes: RHTO_03988, RHTO_03298, RHTO_07040, RHTO_03109, RHTO_05760, RHTO_08045, RHTO_07196, RHTO_04566, RHTO_06694, RHTO_08062, RHTO_04169, RHTO_06004

Subsystem: Valine, leucine and isoleucine biosynthesis